L-lysine fermentation to acetate and butanoate in Bilophila wadsworthia ATCC 49260
Subsystem of Generated by homology with MetaCyc database (JunGeng/Microbiota-D3), a genome-scale metabolic model of Bilophila wadsworthia ATCC 49260. It holds 4 reactions and 6 genes.

- 2 acetyl-CoA <=> acetoacetyl-CoA + CoA in the system. acetyl-CoA C-acetyltransferase;acetoacetyl-CoA thiolase;acetyl-CoA acetyltransferase;acetoacetyl-CoA beta-ketothiolase (EC 2.3.1.9), encoded by WP_029434513.1.
- acetate + ATP <=> acetyl phosphate + ADP in the system. acetate kinase (EC 2.7.2.1), encoded by WP_005027014.1 or WCP94_RS14875 [WP_016361012.1].
- acetyl-CoA + phosphate <=> acetyl phosphate + CoA in the system. phosphate acetyltransferase;phosphotransacetylase (EC 2.3.1.8), encoded by WP_029434922.1 or WP_029436478.1.
- butanoyl-CoA + ETF-Oxidized + H+ <=> crotonyl-CoA + ETF-Reduced in the system. butyryl-CoA dehydrogenase;butanoyl-CoA dehydrogenase (EC 1.3.8.1), encoded by WP_029434515.1. PMID 13130521, 13319294, 13130522, 7601336.